De Novo Triacylglycerol Biosynthesis TG(16:1(9Z)/20:4(5Z,8Z,11Z,14Z)/22:6(4Z,7Z,10Z,13Z,16Z,19Z)) (SMP0021493, PW022368)

Organism: Homo sapiens
Category: Metabolic

Description:
A triglyceride (TG, triacylglycerol, TAG, or triacylglyceride) is an ester derived from glycerol and three fatty acids. Triglycerides are the main constituents of body fat in humans and other animals, as well as vegetable fat. They are also present in the blood to enable the bidirectional transference of adipose fat and blood glucose from the liver, and are a major component of human skin oils. (Wikipedia) De novo biosynthesis of triglycerides is also known as the phosphatidic acid pathway, and it is mainly associated with the liver and adipose tissue. All membrane-localized enzymes are coloured dark green in the image. First, dihydroxyacetone phosphate (or glycerone phosphate) from glycolysis is used by the cytosolic enzyme glycerol-3-phosphate dehydrogenase [NAD(+)] to synthesize sn-glycerol 3-phosphate. Second, the mitochondrial outer membrane enzyme glycerol-3-phosphate acyltransferase esterifies an acyl-group to the sn-1 position of sn-glycerol 3-phosphate to form 1-acyl-sn-glycerol 3-phosphate (lysophosphatidic acid or LPA). The next three steps are localized to the endoplasmic reticulum membrane. The enzyme 1-acyl-sn-glycerol-3-phosphate acyltransferase converts LPA into phosphatidic acid (1,2-diacyl-sn-glycerol 3-phosphate) by esterifying an acyl-group to the sn-2 position of the glycerol backbone. Next, magnesium-dependent phosphatidate phosphatase catalyzes the conversion of phosphatidic acid into diacylglycerol. Last, the enzyme diacylglycerol O-acyltransferase synthesizes triacylglycerol from diacylglycerol and a fatty acyl-CoA.

Steps:
1. NADH + Dihydroxyacetone phosphate + Hydrogen Ion => NAD + Glycerol 3-phosphate; catalyst: Glycerol-3-phosphate dehydrogenase [NAD(+)], cytoplasmic (GPD1)
2. Palmitoleyl-CoA + Glycerol 3-phosphate => Coenzyme A + LPA(16:1(9Z)/0:0); catalyst: Glycerol-3-phosphate acyltransferase 1, mitochondrial (GPAM)
3. LPA(16:1(9Z)/0:0) + Arachidonyl-CoA => Coenzyme A + PA(16:1(9Z)/20:4(5Z,8Z,11Z,14Z)); catalyst: 1-acyl-sn-glycerol-3-phosphate acyltransferase alpha (AGPAT1)
4. Water + PA(16:1(9Z)/20:4(5Z,8Z,11Z,14Z)) => DG(16:1(9Z)/20:4(5Z,8Z,11Z,14Z)/0:0) + Phosphate; catalyst: Phosphatidate phosphatase LPIN1 (LPIN1)
5. Docosahexaenoyl-CoA + DG(16:1(9Z)/20:4(5Z,8Z,11Z,14Z)/0:0) => Coenzyme A + TG(16:1(9Z)/20:4(5Z,8Z,11Z,14Z)/22:6(4Z,7Z,10Z,13Z,16Z,19Z)); catalyst: Diacylglycerol O-acyltransferase 1 (DGAT1)

Linked pathways:
Glycolysis via Dihydroxyacetone phosphate

Proteins:
Glycerol-3-phosphate acyltransferase 1, mitochondrial (GPAM, Q9HCL2); Glycerol-3-phosphate dehydrogenase [NAD(+)], cytoplasmic (GPD1, P21695); 1-acyl-sn-glycerol-3-phosphate acyltransferase alpha (AGPAT1, Q99943); Diacylglycerol O-acyltransferase 1 (DGAT1, O75907); Phosphatidate phosphatase LPIN1 (LPIN1, Q14693)

Metabolites:
Arachidonyl-CoA; Coenzyme A; DG(16:1(9Z)/20:4(5Z,8Z,11Z,14Z)/0:0); Dihydroxyacetone phosphate; Docosahexaenoyl-CoA; Glycerol 3-phosphate; Hydrogen Ion; LPA(16:1(9Z)/0:0); NAD; NADH; PA(16:1(9Z)/20:4(5Z,8Z,11Z,14Z)); Palmitoleyl-CoA; Phosphate; TG(16:1(9Z)/20:4(5Z,8Z,11Z,14Z)/22:6(4Z,7Z,10Z,13Z,16Z,19Z)); Water

References:
PMID 18238778, PMID 21873652, PMID 16214399, PMID 8944226, PMID 24549054, PMID 7772607, PMID 14702039, PMID 17974005